Cardiolipin Biosynthesis CL(i-12:0/i-21:0/a-13:0/i-13:0)[rac] (SMP0529452)

Organism: Mus musculus
Category: Metabolite Pathway / Metabolic

Summary:
Cardiolipin (CL) is an important component of the inner mitochondrial membrane where it constitutes about 20% of the total lipid composition. It is essential for the optimal function of numerous enzymes that are involved in mitochondrial energy metabolism (Wikipedia). Cardiolipin biosynthesis occurs mainly in the mitochondria, but there also exists an alternative synthesis route for CDP-diacylglycerol that takes place in the endoplasmic reticulum. This second route may supplement this pathway. All membrane-localized enzymes are coloured dark green in the image. First, dihydroxyacetone phosphate (or glycerone phosphate) from glycolysis is used by the cytosolic enzyme glycerol-3-phosphate dehydrogenase [NAD(+)] to synthesize sn-glycerol 3-phosphate. Second, the mitochondrial outer membrane enzyme glycerol-3-phosphate acyltransferase esterifies an acyl-group to the sn-1 position of sn-glycerol 3-phosphate to form 1-acyl-sn-glycerol 3-phosphate (lysophosphatidic acid or LPA). Third, the enzyme 1-acyl-sn-glycerol-3-phosphate acyltransferase converts LPA into phosphatidic acid (PA or 1,2-diacyl-sn-glycerol 3-phosphate) by esterifying an acyl-group to the sn-2 position of the glycerol backbone. PA is then transferred to the inner mitochondrial membrane to continue cardiolipin synthesis. Fourth, magnesium-dependent phosphatidate cytidylyltransferase catalyzes the conversion of PA into CDP-diacylglycerol. Fifth, CDP-diacylglycerol--glycerol-3-phosphate 3-phosphatidyltransferase synthesizes phosphatidylglycerophosphate (PGP). Sixth, phosphatidylglycerophosphatase and protein-tyrosine phosphatase dephosphorylates PGP to form phosphatidylglycerol (PG). Last, cardiolipin synthase catalyzes the synthesis of cardiolipin by transferring a phosphatidyl group from a second CDP-diacylglycerol to PG. It requires a divalent metal cation cofactor.

Reactions among these elements:
1. Dihydroxyacetone phosphate + NADH => Glycerol 3-phosphate + NAD; catalysed by Glycerol-3-phosphate dehydrogenase [NAD(+)], cytoplasmic (Gpd1)
2. Isododecanoyl-CoA + Glycerol 3-phosphate => Coenzyme A + LysoPA(i-12:0/0:0); catalysed by Glycerol-3-phosphate acyltransferase
3. LysoPA(i-12:0/0:0) + Isoheneicosanoyl-CoA => PA(i-12:0/i-21:0) + Coenzyme A; catalysed by 1-Acyl-sn-glycerol-3-phosphate acyltransferase epsilon
4. Cytidine triphosphate + PA(i-12:0/i-21:0) => Pyrophosphate + CDP-DG(i-12:0/i-21:0); catalysed by Phosphatidate cytidylyltransferase 2
5. CDP-DG(i-12:0/i-21:0) + Glycerol 3-phosphate => PGP(i-12:0/i-21:0) + Cytidine monophosphate; catalysed by CDP-diacylglycerol--glycerol-3-phosphate 3-phosphatidyltransferase, mitochondrial

Proteins:
Glycerol-3-phosphate dehydrogenase [NAD(+)], cytoplasmic (Gpd1, P13707); Glycerol-3-phosphate dehydrogenase [NAD(+)], cytoplasmic (Gpd1, Q5DTS5); 1-Acyl-sn-glycerol-3-phosphate acyltransferase epsilon (Agpat5, Q9D1E8); 1-acyl-sn-glycerol-3-phosphate acyltransferase epsilon (Agpat5, Q8CGN6); Phosphatidate cytidylyltransferase 2 (Cds2, Q99L43); Phosphatidate cytidylyltransferase 2 (Cds2, Q6NSU1); CDP-diacylglycerol--glycerol-3-phosphate 3-phosphatidyltransferase, mitochondrial (Pgs1, Q8BHF7); CDP-diacylglycerol--glycerol-3-phosphate 3-phosphatidyltransferase, mitochondrial (Pgs1, Q8R4R7); Phosphatidylglycerophosphatase and protein-tyrosine phosphatase 1 (Ptpmt1, Q66GT5); Phosphatidylglycerophosphatase and protein-tyrosine phosphatase 1 (Ptpmt1, Q9D622); Glycerol-3-phosphate acyltransferase; Cardiolipin synthase

Genes in the diagram:
Gpam, Crls1

Metabolites:
CDP-DG(a-13:0/i-13:0); CDP-DG(i-12:0/i-21:0); Coenzyme A; Cytidine monophosphate; Cytidine triphosphate; Dihydroxyacetone phosphate; Glycerol 3-phosphate; Hydrogen Ion; Isododecanoyl-CoA; Isoheneicosanoyl-CoA; LysoPA(i-12:0/0:0); NAD; NADH; PA(i-12:0/i-21:0); PG(16:0/16:0); PGP(i-12:0/i-21:0); Phosphate; Pyrophosphate; Water

References:
PMID 3027100, PMID 3755721, PMID 3015943, PMID 1721057, PMID 16682971, PMID 16141072